One subsystem of 1338.85 (emmamglass/Bacterial_Pathogens_GENRE_Database), a genome-scale metabolic model of Streptococcus intermedius: 3 reactions and 4 genes.
The model file names no subsystems; reactions are grouped by the subsystem or pathway that their identifiers have in BiGG, VMH, KEGG or MetaCyc, so a group may be only a fragment of its pathway.
The model names genes by KEGG entries, such as frc:KX01_414. These are probably homologs, not this organism's own genes.

1. thiosulfate:cyanide sulfurtranserase, EC 2.8.1.1
   HCN + H2S2O3 ⇌ Thiocyanate + Sulfite + H+  (cytosol)
   Genes: frc:KX01_414

2. alkanesulfonate, reduced-FMN:oxygen oxidoreductase, EC 1.14.14.5
   Alkanesulfonate + O2 + FMNH2 ⇌ H2O + FMN + Sulfite + RCHO  (cytosol)
   Genes: pam:PANA_1376

3. 3'-Phospho-5'-Adenylyl Sulfate 3'-Phosphohydrolase, EC 3.1.3.7
   H2O + 3-phosphoadenylylsulfate → Phosphate + APS  (cytosol)
   Genes: cdc:CD196_1175 or sie:SCIM_1135

Genes: frc:KX01_414, cdc:CD196_1175, sie:SCIM_1135, pam:PANA_1376

Subsystem: Sulfur metabolism